Pathway: Glutathione metabolism - Bradyrhizobium sp. CCGE-LA001
KEGG pathway brc00480
Organism: Bradyrhizobium sp. CCGE-LA001 (Prokaryotes > Bacteria > Alphaproteobacteria > Bradyrhizobium)
Derived from the reference map by orthology, which does not show that the pathway is active here.
Only part of this genome's gene assignments is listed here.
Class: Metabolism > Metabolism of other amino acids

## Glutathione biosynthesis, glutamate => glutathione (module M00118, complete in this genome)
1) L-Glutamate => gamma-L-Glutamyl-L-cysteine. ATP + L-Glutamate + L-Cysteine <=> ADP + Orthophosphate + gamma-L-Glutamyl-L-cysteine (R00894, EC 6.3.2.2). Catalysed by glutamate---cysteine ligase: BCCGELA001_33800; glutamate---cysteine ligase / carboxylate-amine ligase: BCCGELA001_05355, BCCGELA001_15630, BCCGELA001_26480.
2) gamma-L-Glutamyl-L-cysteine => Glutathione. ATP + gamma-L-Glutamyl-L-cysteine + Glycine <=> ADP + Orthophosphate + Glutathione (R00497, EC 6.3.2.3). Catalysed by glutathione synthase: BCCGELA001_00805.

## Further reactions
- 5-Oxoproline => L-Glutamate. ATP + 5-Oxoproline + 2 H2O <=> ADP + Orthophosphate + L-Glutamate (R00251, EC 3.5.2.9). Catalysed by 5-oxoprolinase (ATP-hydrolysing) subunit A: BCCGELA001_19580; 5-oxoprolinase (ATP-hydrolysing) subunit B: BCCGELA001_19570; 5-oxoprolinase (ATP-hydrolysing) subunit C: BCCGELA001_19575.
- NADPH + Glutathione disulfide => NADP+ + Glutathione. 2 Glutathione + NADP+ <=> Glutathione disulfide + NADPH + H+ (R00115, EC 1.8.1.7). Catalysed by glutathione reductase (NADPH): BCCGELA001_15615.
- Glutathione => Glutathione disulfide. Hydrogen peroxide + 2 Glutathione <=> Glutathione disulfide + 2 H2O (R00274, EC 1.11.1.9). Catalysed by glutathione peroxidase: BCCGELA001_09415, BCCGELA001_17310.
- Glutathione => Cys-Gly + L-Glutamate. Glutathione + H2O <=> Cys-Gly + L-Glutamate (R00494, EC 3.4.19.13). Catalysed by gamma-glutamyltranspeptidase / glutathione hydrolase: BCCGELA001_00320, ggt (BCCGELA001_01200), BCCGELA001_07830, BCCGELA001_12855, BCCGELA001_27870.
- Cys-Gly => Glycine + L-Cysteine. Cys-Gly + H2O <=> L-Cysteine + Glycine (R00899, EC 3.4.11.1). Catalysed by leucyl aminopeptidase: BCCGELA001_17110, BCCGELA001_32745.
- Glutathione + L-Amino acid => (5-L-Glutamyl)-L-amino acid + Cys-Gly. Glutathione + L-Amino acid <=> Cys-Gly + (5-L-Glutamyl)-L-amino acid (R01262, EC 2.3.2.2). Catalysed by gamma-glutamyltranspeptidase / glutathione hydrolase: BCCGELA001_00320, ggt, BCCGELA001_07830, BCCGELA001_12855, BCCGELA001_27870.
- RX + Glutathione => R-S-Glutathione. RX + Glutathione <=> Halide + R-S-Glutathione (R03522, EC 2.5.1.18). Catalysed by glutathione S-transferase: BCCGELA001_00265, BCCGELA001_00600, BCCGELA001_01190, BCCGELA001_06810, BCCGELA001_06875, BCCGELA001_09500, BCCGELA001_09685, BCCGELA001_11805, BCCGELA001_18060, BCCGELA001_18480, BCCGELA001_19205, BCCGELA001_20675, BCCGELA001_21900, BCCGELA001_22450, BCCGELA001_24305, BCCGELA001_24725, BCCGELA001_27260, BCCGELA001_32130, BCCGELA001_33075, BCCGELA001_34660.
- R-S-Glutathione => R-S-Cysteinylglycine + L-Glutamate. R-S-Glutathione + H2O <=> R-S-Cysteinylglycine + L-Glutamate (R03916, EC 2.3.2.2). Catalysed by gamma-glutamyltranspeptidase / glutathione hydrolase: BCCGELA001_00320, ggt, BCCGELA001_07830, BCCGELA001_12855, BCCGELA001_27870.
- R-S-Cysteinylglycine => S-Substituted L-cysteine + Glycine. R-S-Cysteinylglycine + H2O <=> S-Substituted L-cysteine + Glycine (R04951, EC 3.4.11.1). Catalysed by leucyl aminopeptidase: BCCGELA001_17110, BCCGELA001_32745.
- Glutathione <=> Cys-Gly + 5-Oxoproline (R11861, EC 4.3.2.7). Catalysed by glutathione-specific gamma-glutamylcyclotransferase: BCCGELA001_04940.
- Glutathione => Glutathione disulfide. 2 Glutathione + ROOH <=> Glutathione disulfide + H2O + ROH (R12578, EC 1.11.1.27). Catalysed by glutaredoxin/glutathione-dependent peroxiredoxin: BCCGELA001_04535.
- NADP+ => NADPH. Isocitrate + NADP+ <=> 2-Oxoglutarate + CO2 + NADPH + H+ (R00267, EC 1.1.1.42). Catalysed by isocitrate dehydrogenase: BCCGELA001_24495.
- NADP+ => NADPH. 6-Phospho-D-gluconate + NADP+ <=> D-Ribulose 5-phosphate + CO2 + NADPH + H+ (R01528, EC 1.1.1.44). Catalysed by 6-phosphogluconate dehydrogenase: BCCGELA001_09290.
- NADP+ => NADPH. beta-D-Glucose 6-phosphate + NADP+ <=> D-Glucono-1,5-lactone 6-phosphate + NADPH + H+ (R02736, EC 1.1.1.363, 1.1.1.49). Catalysed by glucose-6-phosphate 1-dehydrogenase: BCCGELA001_09285.
- L-Ornithine => Putrescine. L-Ornithine <=> Putrescine + CO2 (R00670, EC 4.1.1.17). Catalysed by ornithine decarboxylase: BCCGELA001_05560, BCCGELA001_14300.

## Modules complete in this genome
- Glutathione biosynthesis, glutamate => glutathione (M00118)
